One subsystem of AGORA2 Escherichia coli KTE212, a genome-scale metabolic model of Escherichia coli KTE212, version 2.01: 18 reactions and 28 genes.

- 5-hydroxy-L-tryptophan + H+ => CO2 + Serotonin in the cytosol. 5-Hydroxy-L-Tryptophan Decarboxy-Lyase (EC 4.1.1.28), encoded by A15Y_RS01625 or WP_001005579.1.
- 5-hydroxykynurenine + H+ => 5-Hydroxykynurenamine + CO2 in the cytosol. 5-Hydroxykynurenamine Decarboxy-Lyase (EC 4.1.1.28), encoded by WP_001005579.1 or A15Y_RS01625.
- 2 Acetyl-CoA <=> Acetoacetyl-CoA + CoA in the cytosol. Acetyl Coenzyme A C-Acetyltransferase (EC 2.3.1.9), encoded by (WP_001543992.1 or A15Y_RS09575 or A15Y_RS10150 or WP_000438725.1 or A15Y_RS02370) or (A15Y_RS10150 or A15Y_RS09575 or WP_000786547.1 or A15Y_RS02370 or WP_000656029.1 or A15Y_RS07320).
- chorismate + L-glutamine => anthranilate + L-glutamate + H+ + Pyruvate in the cytosol. anthranilate synthase (EC 4.1.3.27), encoded by 1181758.3.1458_1.peg or 1181758.3.2221_1.peg.
- anthranilate + 5-Phospho-alpha-D-ribose 1-diphosphate => Diphosphate + N-(5-Phospho-D-ribosyl)anthranilate in the cytosol. anthranilate phosphoribosyltransferase (EC 2.4.2.18), encoded by 1181758.3.1457_5.peg.
- N-(5-Phospho-D-ribosyl)anthranilate <=> 1-(2-Carboxyphenylamino)-1-deoxy-D-ribulose 5-phosphate in the cytosol. phosphoribosylanthranilate isomerase (EC 5.3.1.24), encoded by 1181758.3.1456_9_6.peg.
- 1-(2-Carboxyphenylamino)-1-deoxy-D-ribulose 5-phosphate + H+ => C-(3-Indolyl)-glycerol 3-phosphate + CO2 + H2O in the cytosol. indole-3-glycerol-phosphate synthase (EC 4.1.1.48), encoded by 1181758.3.1456_9_6.peg.
- C-(3-Indolyl)-glycerol 3-phosphate + L-serine => Glyceraldehyde 3-phosphate + H2O + L-tryptophan in the cytosol. tryptophan synthase (indoleglycerol phosphate) (EC 4.2.1.20), encoded by 1181758.3.1454_10.peg or 1181758.3.1455_11.peg.
- C-(3-Indolyl)-glycerol 3-phosphate <=> Glyceraldehyde 3-phosphate + Indole in the cytosol. (1S,2R)-1-C-(indol-3-yl)glycerol 3-phosphate (EC 4.2.1.20), encoded by (A15Y_RS15250 and A15Y_RS15255) or A15Y_RS19480.
- Indole + L-serine => H2O + L-tryptophan in the cytosol. tryptophan synthase (indole) (EC 4.2.1.122, 4.2.1.20), encoded by (A15Y_RS15255 and A15Y_RS15250) or A15Y_RS19480.
- H+ + L-tryptophan => CO2 + Tryptamine in the cytosol. L-Tryptophan Decarboxy-Lyase (EC 4.1.1.28), encoded by WP_001005579.1 or A15Y_RS01625.
- O2 + L-tryptophan => CO2 + H2O + Indole-3-acetamide in the cytosol. Tryptophan 2-monooxygenase (EC 1.13.12.3), no gene assigned.
- H2O + L-tryptophan => Indole + Ammonium + Pyruvate in the cytosol. Tryptophanase (L-tryptophan) irreversible, no gene assigned.
- chorismate + Ammonium => anthranilate + H2O + H+ + Pyruvate in the cytosol. anthranilate synthase 2 (EC 4.1.3.27), encoded by (A15Y_RS15235 and A15Y_RS15240) or (WP_000052206.1 or A15Y_RS19645).
- 5-(beta-Formylethyl)-4,6-dihydroxypicolinate + H2O + NADP+ <=> 5-(beta-Carboxyethyl)-4,6-dihydroxypicolinate + 2 H+ + NADPH in the cytosol. 5-(2-Formylethyl)-4,6-dihydroxypicolinate: NADP+ Oxidoreductase, encoded by WP_000799956.1 or A15Y_RS04380.
- 5-(beta-Formylethyl)-4,6-dihydroxypicolinate + H2O + NAD+ <=> 5-(beta-Carboxyethyl)-4,6-dihydroxypicolinate + 2 H+ + NADH in the cytosol. 5-(2-Formylethyl)-4,6-dihydroxypicolinate: NAD+ Oxidoreductase, encoded by A15Y_RS04380 or WP_000799956.1.
- 2 3-hydroxyanthranilate + 4 O2 => Cinnavalininate + 2 Hydrogen peroxide + 4 H+ + 2 superoxide in the cytosol. Catalase (EC 1.11.1.6), encoded by A15Y_RS12820 or A15Y_RS01685.
- cis,cis-2-amino-3-(3-oxoprop-1-enyl)but-2-enedioate + H+ => 2-aminomuconate 6-semialdehyde(1-) + CO2 in the cytosol. Picolinic Acid Decarboxylase (EC 4.1.1.45), encoded by WP_001298201.1.

Genes: A15Y_RS01625, WP_001005579.1, WP_001543992.1, A15Y_RS09575, A15Y_RS10150, WP_000438725.1, A15Y_RS02370, WP_000786547.1, WP_000656029.1, A15Y_RS07320, 1181758.3.1457_5.peg, 1181758.3.1458_1.peg, 1181758.3.2221_1.peg, A15Y_RS15235, A15Y_RS15240, WP_000052206.1, A15Y_RS19645, WP_000799956.1, A15Y_RS04380, A15Y_RS12820, A15Y_RS01685, 1181758.3.1456_9_6.peg, WP_001298201.1, 1181758.3.1454_10.peg, 1181758.3.1455_11.peg, A15Y_RS15255, A15Y_RS15250, A15Y_RS19480

Subsystem: Tryptophan metabolism